# Thiamine metabolism - Staphylococcus aureus subsp. aureus MW2 (CA-MRSA)
KEGG pathway sam00730
Organism: Staphylococcus aureus subsp. aureus MW2 (CA-MRSA) (Prokaryotes > Bacteria > Bacilli > Staphylococcus)
Derived from the reference map by orthology, which does not show that the pathway is active here.
Class: Metabolism > Metabolism of cofactors and vitamins

Thiamine salvage pathway, HMP/HET => TMP (module M00899, complete in this genome):
Step 1: 5-(2-Hydroxyethyl)-4-methylthiazole => 4-Methyl-5-(2-phosphooxyethyl)thiazole. ATP + 5-(2-Hydroxyethyl)-4-methylthiazole <=> ADP + 4-Methyl-5-(2-phosphooxyethyl)thiazole (R04448, EC 2.7.1.50). Catalysed by hydroxyethylthiazole kinase: thiM (MW2015).
Step 2: New starting compound: 4-Amino-5-hydroxymethyl-2-methylpyrimidine => 4-Amino-2-methyl-5-(phosphooxymethyl)pyrimidine. ATP + 4-Amino-5-hydroxymethyl-2-methylpyrimidine <=> ADP + 4-Amino-2-methyl-5-(phosphooxymethyl)pyrimidine (R03471, EC 2.7.1.49). Catalysed by hydroxymethylpyrimidine/phosphomethylpyrimidine kinase: thiD (MW2016).
Step 3: 4-Amino-2-methyl-5-(phosphooxymethyl)pyrimidine => 4-Amino-5-hydroxymethyl-2-methylpyrimidine diphosphate. ATP + 4-Amino-2-methyl-5-(phosphooxymethyl)pyrimidine <=> ADP + 4-Amino-5-hydroxymethyl-2-methylpyrimidine diphosphate (R04509, EC 2.7.4.7). Catalysed by hydroxymethylpyrimidine/phosphomethylpyrimidine kinase: thiD.
Step 4: 4-Amino-5-hydroxymethyl-2-methylpyrimidine diphosphate + 4-Methyl-5-(2-phosphooxyethyl)thiazole => Thiamin monophosphate. 4-Amino-5-hydroxymethyl-2-methylpyrimidine diphosphate + 4-Methyl-5-(2-phosphooxyethyl)thiazole <=> Diphosphate + Thiamin monophosphate (R03223, EC 2.5.1.3). Catalysed by thiamine-phosphate pyrophosphorylase: thiE (MW2014).

Further reactions:
* Adenylyl-[sulfur-carrier protein] => Thiocarboxy-[sulfur-carrier protein]. [Enzyme]-S-sulfanylcysteine + Adenylyl-[sulfur-carrier protein] + Reduced acceptor <=> AMP + Thiocarboxy-[sulfur-carrier protein] + [Enzyme]-cysteine + Acceptor (R07461, EC 2.8.1.4). Catalysed by tRNA uracil 4-sulfurtransferase: ORFID:MW1658 (MW1658).
* 4-Amino-5-hydroxymethyl-2-methylpyrimidine diphosphate + 2-(2-Carboxy-4-methylthiazol-5-yl)ethyl phosphate => Thiamin monophosphate. 4-Amino-5-hydroxymethyl-2-methylpyrimidine diphosphate + 2-(2-Carboxy-4-methylthiazol-5-yl)ethyl phosphate <=> Thiamin monophosphate + Diphosphate + CO2 (R10712, EC 2.5.1.3). Catalysed by thiamine-phosphate pyrophosphorylase: thiE.
* Thiamin monophosphate => Thiamine. Thiamin monophosphate + H2O <=> Thiamine + Orthophosphate (R02135, EC 3.1.3.1, 3.1.3.100). Catalysed by alkaline phosphatase: phoB (MW2547); ribosome biogenesis GTPase / thiamine phosphate phosphatase: MW1104.
* Thiamine => Thiamin diphosphate. ATP + Thiamine <=> AMP + Thiamin diphosphate (R00619, EC 2.7.6.2). Catalysed by thiamine pyrophosphokinase: MW1106.
* Thiamin diphosphate => Thiamin monophosphate. Thiamin diphosphate + H2O <=> Thiamin monophosphate + Orthophosphate (R00615, EC 3.6.1.-). Catalysed by ribosome biogenesis GTPase / thiamine phosphate phosphatase: MW1104.
* Thiamin diphosphate => Thiamin triphosphate. Thiamin diphosphate + ADP <=> Thiamin triphosphate + AMP (R11319, EC 2.7.4.3). Catalysed by adenylate kinase: adk (MW2148).
* Thiamine => 4-Amino-5-hydroxymethyl-2-methylpyrimidine + 5-(2-Hydroxyethyl)-4-methylthiazole. Thiamine + H2O <=> 4-Amino-5-hydroxymethyl-2-methylpyrimidine + 5-(2-Hydroxyethyl)-4-methylthiazole + H+ (R02133, EC 3.5.99.2). Catalysed by thiaminase (transcriptional activator TenA): ORFID:MW2017 (MW2017).
* 4-Amino-5-aminomethyl-2-methylpyrimidine => 4-Amino-5-hydroxymethyl-2-methylpyrimidine. 4-Amino-5-aminomethyl-2-methylpyrimidine + H2O <=> 4-Amino-5-hydroxymethyl-2-methylpyrimidine + Ammonia (R09993, EC 3.5.99.2). Catalysed by thiaminase (transcriptional activator TenA): ORFID:MW2017.
* [Enzyme]-cysteine + L-Cysteine => [Enzyme]-S-sulfanylcysteine. [Enzyme]-cysteine + L-Cysteine <=> [Enzyme]-S-sulfanylcysteine + L-Alanine (R07460, EC 2.8.1.7). Catalysed by cysteine desulfurase: ORFID:MW1572 (MW1572), ORFID:MW1659 (MW1659).

Modules complete in this genome:
* Thiamine salvage pathway, HMP/HET => TMP (M00899)
